Thiamine metabolism in Latilactobacillus curvatus
Subsystem of Lactobacillus curvatus strain FLEC03 (Tjmoutinho/Lactobacillus), a genome-scale metabolic model of Latilactobacillus curvatus. It holds 7 reactions and 7 genes.
The model file names no subsystems; reactions are grouped by the subsystem or pathway that their identifiers have in BiGG, VMH, KEGG or MetaCyc, so a group may be only a fragment of its pathway.

1. ATP:thiamine diphosphotransferase, EC 2.7.6.2
   ATP + Thiamin ⇌ AMP + TPP + H+  (cytosol)
   Genes: 28038__SBML_DOT*SBML_DOT__peg_._652

2. ATP:thiamin-phosphate phosphotransferase, EC 2.7.4.16
   ATP + H+ + Thiamine phosphate ⇌ ADP + TPP  (cytosol)
   Genes: 28038__SBML_DOT*SBML_DOT__peg_._847

3. Thiamin hydrolase, EC 3.5.99.2
   H2O + Thiamin → H+ + Toxopyrimidine + 4-Methyl-5--2-hydroxyethyl-thiazole  (cytosol)
   Genes: 28038__SBML_DOT*SBML_DOT__peg_._450

4. ATP:4-amino-5-hydroxymethyl-2-methylpyrimidine 5-phosphotransferase, EC 2.7.1.49
   ATP + Toxopyrimidine ⇌ ADP + H+ + 4-Amino-5-phosphomethyl-2-methylpyrimidine  (cytosol)
   Genes: 28038__SBML_DOT*SBML_DOT__peg_._1917 or 28038__SBML_DOT*SBML_DOT__peg_._889

5. ATP:4-amino-2-methyl-5-phosphomethylpyrimidine phosphotransferase, EC 2.7.4.7
   ATP + H+ + 4-Amino-5-phosphomethyl-2-methylpyrimidine ⇌ ADP + 4-Amino-2-methyl-5-diphosphomethylpyrimidine  (cytosol)
   Genes: 28038__SBML_DOT*SBML_DOT__peg_._1917 or 28038__SBML_DOT*SBML_DOT__peg_._889

6. 2-methyl-4-amino-5-hydroxymethylpyrimidine-diphosphate:4-methyl-5-(2-phosphoethyl)-thiazole 2-methyl-4-aminopyridine-5-methenyltransferase, EC 2.5.1.3
   4-Methyl-5--2-phosphoethyl-thiazole + 4-Amino-2-methyl-5-diphosphomethylpyrimidine ⇌ PPi + Thiamine phosphate  (cytosol)
   Genes: 28038__SBML_DOT*SBML_DOT__peg_._1918

7. ATP:4-methyl-5-(2-hydroxyethyl)-thiazole 2-phosphotransferase, EC 2.7.1.50
   ATP + 4-Methyl-5--2-hydroxyethyl-thiazole ⇌ ADP + H+ + 4-Methyl-5--2-phosphoethyl-thiazole  (cytosol)
   Genes: 28038__SBML_DOT*SBML_DOT__peg_._1915

Genes: 28038__SBML_DOT*SBML_DOT__peg_._1918, 28038__SBML_DOT*SBML_DOT__peg_._1917, 28038__SBML_DOT*SBML_DOT__peg_._889, 28038__SBML_DOT*SBML_DOT__peg_._652, 28038__SBML_DOT*SBML_DOT__peg_._450, 28038__SBML_DOT*SBML_DOT__peg_._1915, 28038__SBML_DOT*SBML_DOT__peg_._847